Integrated stress response (ISR) signaling pathway - Spirosoma sp. SC4-14
KEGG pathway spio04156
Organism: Spirosoma sp. SC4-14 (Prokaryotes > Bacteria > Bacteroidota > Spirosoma)
The steps and any description are KEGG's general ones. This genome's genes are matched to them by orthology.
Only part of this genome's gene assignments is listed here.
Class: Cellular Processes > Cell growth and death

Genes:
- dnaK (WBJ53_15935): molecular chaperone DnaK [K04043]
- groL (WBJ53_13315): chaperonin GroEL [K04077; EC 5.6.1.7]
